Pathway: Sulfur metabolism - Zymomonas mobilis subsp. mobilis NCIMB 11163
KEGG pathway zmn00920
Organism: Zymomonas mobilis subsp. mobilis NCIMB 11163 (Prokaryotes > Bacteria > Alphaproteobacteria > Zymomonas)
Projected from a reference pathway through KEGG orthologs, so not all of it need apply to this organism.
Class: Metabolism > Energy metabolism

Sulfur is an essential element for life and the metabolism of organic sulfur compounds plays an important role in the global sulfur cycle. Sulfur occurs in various oxidation states ranging from +6 in sulfate to -2 in sulfide (H2S). Sulfate reduction can occur in both an energy consuming assimilatory pathway and an energy producing dissimilatory pathway. The assimilatory pathway, which is found in a wide range of organisms, produces reduced sulfur compounds for the biosynthesis of S-containing amino acids and does not lead to direct excretion of sulfide. In the dissimilatory pathway, which is restricted to obligatory anaerobic bacterial and archaeal lineages, sulfate (or sulfur) is the terminal electron acceptor of the respiratory chain producing large quantities of inorganic sulfide. Both pathways start from the activation of sulfate by reaction with ATP to form adenylyl sulfate (APS). In the assimilatory pathway APS is converted to 3'-phosphoadenylyl sulfate (PAPS) and then reduced to sulfite, and sulfite is further reduced to sulfide by the assimilatory sulfite reductase. In the dissimilatory pathway APS is directly reduced to sulfite, and sulfite is further reduced to sulfide by the dissimilatory sulfite reductase. The capacity for oxidation of sulfur is quite widespread among bacteria and archaea, comprising phototrophs and chemolithoautotrophs. The SOX (sulfur-oxidation) system is a well-known sulfur oxidation pathway and is found in both photosynthetic and non-photosynthetic sulfur-oxidizing bacteria. Green sulfur bacteria and purple sulfur bacteria carry out anoxygenic photosynthesis with reduced sulfur compounds such as sulfide and elemental sulfur, as well as thiosulfate (in some species with the SOX system), as the electron donor for photoautotrophic growth. In some chemolithoautotrophic sulfur oxidizers (such as Thiobacillus denitrificans), it has been suggested that dissimilatory sulfur reduction enzymes operate in the reverse direction, forming a sulfur oxidation pathway from sulfite to APS and then to sulfate.

## Assimilatory sulfate reduction, sulfate => H2S (module M00176, complete in this genome)
Step 1: Sulfate <=> Adenylyl sulfate. ATP + Sulfate <=> Diphosphate + Adenylyl sulfate (R00529, EC 2.7.7.4). Catalysed by sulfate adenylyltransferase subunit 1: Za10_1173; sulfate adenylyltransferase subunit 2: Za10_1172.
Step 2: Adenylyl sulfate => 3'-Phosphoadenylyl sulfate. ATP + Adenylyl sulfate <=> ADP + 3'-Phosphoadenylyl sulfate (R00509, EC 2.7.1.25). Catalysed by adenylylsulfate kinase: Za10_1174.
Step 3: 3'-Phosphoadenylyl sulfate => Sulfite. Thioredoxin + 3'-Phosphoadenylyl sulfate <=> Thioredoxin disulfide + Sulfite + Adenosine 3',5'-bisphosphate (R02021, EC 1.8.4.8). Catalysed by phosphoadenosine phosphosulfate reductase: Za10_1170.
Step 4: Sulfite <=> Hydrogen sulfide. Hydrogen sulfide + 3 NADP+ + 3 H2O <=> Sulfite + 3 NADPH + 3 H+ (R00858, EC 1.8.1.2). Catalysed by sulfite reductase (NADPH) flavoprotein alpha-component: Za10_1168; sulfite reductase (NADPH) hemoprotein beta-component: Za10_1169.

## Cysteine biosynthesis, serine => cysteine (module M00021, complete in this genome)
Step 1: L-Serine => O-Acetyl-L-serine. L-Serine + Acetyl-CoA <=> O-Acetyl-L-serine + CoA (R00586, EC 2.3.1.30). Catalysed by serine O-acetyltransferase: Za10_1490.
Step 2: O-Acetyl-L-serine + Hydrogen sulfide => L-Cysteine. O-Acetyl-L-serine + Hydrogen sulfide <=> L-Cysteine + Acetate (R00897, EC 2.5.1.47). Catalysed by cysteine synthase: Za10_0467, Za10_0528.

## Further reactions
3'-Phosphoadenylyl sulfate => Adenylyl sulfate. 3'-Phosphoadenylyl sulfate + H2O <=> Adenylyl sulfate + Orthophosphate (R00508, EC 3.1.3.7). Catalysed by 3'(2'), 5'-bisphosphate nucleotidase: Za10_0540.
O-Succinyl-L-homoserine + Hydrogen sulfide => Succinate + L-Homocysteine. O-Succinyl-L-homoserine + Hydrogen sulfide <=> L-Homocysteine + Succinate (R01288, EC 2.5.1.-). Catalysed by O-succinylhomoserine sulfhydrylase: Za10_0590.
Thiosulfate => Sulfite. Thiosulfate + Cyanide ion <=> Sulfite + Thiocyanate (R01931, EC 2.8.1.1). Catalysed by thiosulfate/3-mercaptopyruvate sulfurtransferase: Za10_1732.
L-Homoserine => O-Succinyl-L-homoserine. Succinyl-CoA + L-Homoserine <=> CoA + O-Succinyl-L-homoserine (R01777, EC 2.3.1.46). Catalysed by homoserine O-acetyltransferase/O-succinyltransferase: Za10_0989.

## Other genes on the map
Za10_0078: sulfonate transport system substrate-binding protein [K15553]
Za10_0077: sulfonate transport system permease protein [K15554]
Za10_0076: ABC transporter related [K15555; EC 7.6.2.14]

## Modules complete in this genome
Cysteine biosynthesis, serine => cysteine (M00021)
Assimilatory sulfate reduction, sulfate => H2S (M00176)
